Phenylalanine metabolism in Acinetobacter baumannii strain 470.3351
Subsystem of iCN718 strain model 470.3351, a genome-scale metabolic model of Acinetobacter baumannii strain 470.3351. It holds 11 reactions and 27 genes.

reaction | equation | compartment | EC | gene rule | PMID
PHETA1: Phenylalanine transaminase | 2-Oxoglutarate + L-Phenylalanine <=> L-Glutamate + Phenylpyruvate | cytosol | 2.6.1.1, 2.6.1.5, 2.6.1.57 | ABAYE0951 or ABAYE3130 or ABAYE3795 | -
PPOR: Phenylpyruvate:oxygen oxidoreductase (hydroxylating,decarboxylating) | O2 + Phenylpyruvate => 2-Hydroxyphenylacetate + CO2 | cytosol | 1.13.11.27 | ABAYE0064 | -
FLAVO3 | 2-Hydroxyphenylacetate <=> 3-4-Dihydroxyphenylacetate | cytosol | - | ABAYE0129 or ABAYE0435 or ABAYE2606 or ABAYE2614 | -
NBAH: N-Benzoylglycine amidohydrolase | N-Benzoylglycine + H2O <=> Benzoate + Glycine | cytosol | 3.5.1.32 | ABAYE3086 | -
GCN5 | CoA + Phenylacetylglycine <=> Glycine + Phenylacetyl-CoA | cytosol | - | ABAYE0497 or ABAYE0625 or ABAYE1513 or ABAYE1675 or ABAYE1715 or ABAYE2153 or ABAYE2367 or ABAYE2457 or ABAYE2483 or ABAYE3572 or ABAYE3588 or ABAYE3697 | -
PACCOAL: Phenylacetate-CoA ligase | ATP C10H12N5O13P3 + CoA + Phenylacetic acid <=> AMP C10H12N5O7P + Phenylacetyl-CoA + Diphosphate | cytosol | 6.2.1.30 | ABAYE2366 | -
AOP | L-Phenylalanine <=> 2 Phenylacetamide C8H9NO | cytosol | - | ABAYE0619 | -
AMID2: Amidase | H2O + 2 Phenylacetamide C8H9NO <=> Ammonium + Phenylacetic acid | cytosol | 3.5.1.11, 3.5.1.4 | ABAYE1700 or ABAYE2422 | -
ALDD19xr: Aldehyde dehydrogenase (phenylacetaldehyde, NAD) | H2O + NAD+ + Phenylacetaldehyde <=> 2 H+ + NADH + Phenylacetic acid | cytosol | 1.2.1.39, 1.2.1.5 | ABAYE1712 | -
CAOPTT | O2 + Phenethylamine <=> Hydrogen peroxide + Ammonium + Phenylacetaldehyde | cytosol | - | tynA | -
PHET: D Amino acid dehydrogenase  phe D | FAD + H2O + D-phenylalanine => FADH2 + Ammonium + Phenylpyruvate | cytosol | - | - | -